Methionine Metabolism in an organism or community that the file does not name
Subsystem of 158 (SBRG/bigg_models), a genome-scale metabolic model of an organism or community that the file does not name. It holds 14 reactions and 13 genes.

reaction | equation | compartment | EC | gene rule | PMID
AHCYSNS: S-adenosylhomocysteine nucleosidase | H2O + S-Adenosyl-L-homocysteine => Adenine + S-Ribosyl-L-homocysteine | cytosol | 3.2.2.9 | S0154 | -
RHCCE: S-ribosylhomocysteine cleavage enzyme | S-Ribosyl-L-homocysteine => L-Homocysteine + 4,5-dihydroxy-2,3-pentanedione | cytosol | 4.4.1.21 | S2901 | -
DHPTDCs2: 4,5-dihydroxy-2,3-pentanedione cyclization (spontaneous) | 4,5-dihydroxy-2,3-pentanedione => (2R,4S)-2-methyl-2,4-dihydroxydihydrofuran-3-one | cytosol | - | none (spontaneous) | -
MTHTHFSs: (2R,4S)-2-methyl-2,3,3,4-tetrahydroxytetrahydrofuran synthesis (spontaneous) | H2O + (2R,4S)-2-methyl-2,4-dihydroxydihydrofuran-3-one => (2R,4S)-2-methyl-2,3,3,4-tetrahydroxytetrahydrofuran | cytosol | - | none (spontaneous) | -
DHPTDCs: 4,5-dihydroxy-2,3-pentanedione cyclization (spontaneous) | 4,5-dihydroxy-2,3-pentanedione => H2O + 4-hydroxy-5-methyl-3-2H-furanone | cytosol | - | none (spontaneous) | -
METS: Methionine synthase | 5-Methyltetrahydrofolate + L-Homocysteine => 5,6,7,8-Tetrahydrofolate + L-Methionine + H+ | cytosol | 2.1.1.13 | S3645 or S3848 | -
METAT: Methionine adenosyltransferase | H2O + ATP + L-Methionine => Phosphate + S-Adenosyl-L-methionine + Diphosphate | cytosol | 2.5.1.6 | S3137 | -
METOX1s: Methionine oxidation (spontaneous) | Hydrogen peroxide + L-Methionine => H2O + L-Methionine Sulfoxide | cytosol | - | none (spontaneous) | -
METSOXR1: L-methionine-S-oxide reductase | Reduced thioredoxin + L-Methionine Sulfoxide => Oxidized thioredoxin + H2O + L-Methionine | cytosol | 1.8.4.13, 1.8.4.14 | (S4532 and S2817) or (S4532 and S3905) | -
METOX2s: Methionine oxidation 2 (spontaneous) | Hydrogen peroxide + L-Methionine => H2O + L-methionine-R-sulfoxide | cytosol | - | none (spontaneous) | -
METSOXR2: L-methionine-R-sulfoxide reductase | L-methionine-R-sulfoxide + Reduced thioredoxin => H2O + Oxidized thioredoxin + L-Methionine | cytosol | 1.8.4.14 | (S1560 and S2817) or (S1560 and S3905) | -
HSST: Homoserine O-succinyltransferase | L-Homoserine + Succinyl-CoA => CoA + O-Succinyl-L-homoserine | cytosol | 2.3.1.46 | S3651 | -
SHSL1: O-succinylhomoserine lyase (L-cysteine) | L-Cysteine + O-Succinyl-L-homoserine => Succinate + L-Cystathionine + H+ | cytosol | 2.5.1.48 | S3730 | -
CYSTL: Cystathionine b-lyase | H2O + L-Cystathionine => Ammonium + L-Homocysteine + Pyruvate | cytosol | 4.4.1.8 | S1779 or S3256 | -

Genes: S0154, S1779, S3256, S3651, S3137, S3645, S3848, S4532, S2817, S3905, S1560, S2901, S3730